NP_bin_53_pep (JianfengLiu1/Biohydrogen_GEMs_iMeta): Nitrogen metabolism
Organism: an organism or community that the file does not name
5 reactions and 4 genes.
The model file names no subsystems; reactions are grouped by the subsystem or pathway that their identifiers have in BiGG, VMH, KEGG or MetaCyc, so a group may be only a fragment of its pathway.

1. Carbamate kinase (CBMKr), EC 2.7.2.2
   ATP + CO2 + Ammonium ⇌ ADP + Carbamoyl phosphate + 2 H+  (cytosol)
   Genes: NP_bin_53_GM000579
   Rhea 10152, 10153; KEGG R00150; MetaNetX MNXR96482

2. Glutamate dehydrogenase (NAD) (GDH1), EC 1.4.1.2, 1.4.1.3, 1.4.1.4
   L-Glutamate + H2O + NAD+ ⇌ 2-Oxoglutarate + 2 H+ + NADH + Ammonia  (cytosol)
   Genes: NP_bin_53_GM000827
   Rhea 15133, 15134; KEGG R00243; MetaNetX MNXR100085

3. Glycine cleavage system, cytosol (GLYCL_2), EC 1.4.4.2, 1.8.1.4, 2.1.2.10
   CO2 + 5,10-Methylenetetrahydrofolate + NADH + Ammonium → Glycine + NAD+ + 5,6,7,8-Tetrahydrofolate  (cytosol)
   Genes: NP_bin_53_GM001325
   Rhea 27758, 27759; KEGG R01221; MetaNetX MNXR100330

4. Nitrite Reductase (Ubiquinole-8, periplasm) (NTRIR3pp)
   2 H+ [periplasm] + Nitrite [periplasm] + 3 Ubiquinol-8 [cytosol] → 2 H2O [periplasm] + Ammonium [periplasm] + 3 Ubiquinone-8 [cytosol]
   Genes: NP_bin_53_GM000428
   Rhea 29155, 29156; MetaNetX MNXR102064

5. Nitrite Reductase (Menaquinole-8, periplasm) (NTRIR4pp)
   2 H+ [periplasm] + 3 Menaquinol 8 [cytosol] + Nitrite [periplasm] → 2 H2O [periplasm] + 3 Menaquinone 8 [cytosol] + Ammonium [periplasm]
   Genes: NP_bin_53_GM000428
   Rhea 29163, 29164; MetaNetX MNXR102065

Genes: NP_bin_53_GM000579, NP_bin_53_GM000827, NP_bin_53_GM001325, NP_bin_53_GM000428